One subsystem of Vibrio_SEED_model (ashi198/FBA_analysis), a genome-scale metabolic model of an organism or community that the file does not name: 16 reactions and 18 genes.
The model file names no subsystems; reactions are grouped by the subsystem or pathway that their identifiers have in BiGG, VMH, KEGG or MetaCyc, so a group may be only a fragment of its pathway.

reaction | equation | compartment | EC | gene rule | PMID
L-Tyrosine:2-oxoglutarate aminotransferase | 2-Oxoglutarate + L-Tyrosine <-> L-Glutamate + p-hydroxyphenylpyruvate | cytosol_0 | 2.6.1.1, 2.6.1.5, 2.6.1.57 | (fig|6666666.1014822.peg.1864 or fig|6666666.1014822.peg.3825 or fig|6666666.1014822.peg.298) or ((fig|6666666.1014822.peg.4586 or fig|6666666.1014822.peg.2801) and unknown gene) | -
4 Hydroxyphenylpyruvate oxygen oxidoreductase hydroxylating decarboxylating | O2 + p-hydroxyphenylpyruvate <-> CO2 + Homogentisate | cytosol_0 | 1.13.11.27 | fig|6666666.1014822.peg.3864 or fig|6666666.1014822.peg.3864 | -
chorismate pyruvate-lyase (4-hydroxybenzoate-forming) | Chorismate -> Pyruvate + 4-Hydroxybenzoate | cytosol_0 | 4.1.3.40 | fig|6666666.1014822.peg.1940 | -
solanesyl-diphosphate:4-hydroxybenzoate nonaprenyltransferase | 4-Hydroxybenzoate + Solanesyl diphosphate <-> PPi + H+ + Nonaprenyl-4-hydroxybenzoate | cytosol_0 | 2.5.1.39 | fig|6666666.1014822.peg.1941 | -
all trans octaprenyl diphosphate 4 hydroxybenzoate 3 octaprenyltransferase | 4-Hydroxybenzoate + Farnesylfarnesylgeraniol -> PPi + H+ + 3-Octaprenyl-4-hydroxybenzoate | cytosol_0 | 2.5.1.-, 2.5.1.39 | fig|6666666.1014822.peg.1941 | -
3 octaprenyl 4 hydroxybenzoate carboxy lyase | H+ + 3-Octaprenyl-4-hydroxybenzoate -> CO2 + 2-Octaprenylphenol | cytosol_0 | 4.1.1.- | fig|6666666.1014822.peg.2000 or fig|6666666.1014822.peg.2001 | -
Chorismate hydroxymutase | Chorismate <-> Isochorismate | cytosol_0 | 5.4.4.2, 5.4.99.6 | fig|6666666.1014822.peg.4393 or fig|6666666.1014822.peg.4393 or fig|6666666.1014822.peg.4393 | -
2 succinyl 5 enolpyruvyl 6 hydroxy 3 cyclohexene 1 carboxylate synthase | 2-Oxoglutarate + H+ + Isochorismate -> CO2 + 2-Succinyl-5-enolpyruvyl-6-hydroxy-3-cyclohexene-1-carboxylate | cytosol_0 | 2.2.1.9 | fig|6666666.1014822.peg.4394 | -
2-succinyl-6-hydroxy-2,4-cyclohexadiene-1-carboxylate synthase | 2-Succinyl-5-enolpyruvyl-6-hydroxy-3-cyclohexene-1-carboxylate -> Pyruvate + SHCHC | cytosol_0 | 4.2.99.20 | fig|6666666.1014822.peg.4395 | -
1R 6R 6 hydroxy 2 succinylcyclohexa 2 4 diene 1 carboxylate hydrolyase 2 succinylbenzoate forming | SHCHC -> H2O + Succinylbenzoate | cytosol_0 | 4.2.1.113 | fig|6666666.1014822.peg.4397 or fig|6666666.1014822.peg.3073 | -
O-Succinylbenzoate:CoA ligase (AMP-forming) | ATP + CoA + Succinylbenzoate -> PPi + AMP + H+ + Succinylbenzoyl-CoA | cytosol_0 | 6.2.1.26 | fig|6666666.1014822.peg.4398 | -
4 2 carboxyphenyl 4 oxobutanoyl CoA dehydratase cyclizing | H+ + Succinylbenzoyl-CoA -> H2O + 1,4-Dihydroxy-2-naphthoyl-CoA | cytosol_0 | 4.1.3.36 | fig|6666666.1014822.peg.4396 | -
S adenosyl L methionine 3 all trans octaprenylbenzene 1 2 diol 2 O methyltransferase | S-Adenosyl-L-methionine + 2-Octaprenyl-6-hydroxyphenol <-> S-Adenosyl-homocysteine + H+ + 2-Octaprenyl-6-methoxyphenol | cytosol_0 | 2.1.1.222 | fig|6666666.1014822.peg.2839 | -
3-demethylubiquinone-9 3-o-methyltransferase | S-Adenosyl-L-methionine + 2-Octaprenyl-3-methyl-5-hydroxy-6-methoxy-1,4-benzoquinone <-> S-Adenosyl-homocysteine + H+ + Ubiquinone-8 | cytosol_0 | 2.1.1.64 | fig|6666666.1014822.peg.2839 | -
rxn03397_c0 | 2-Octaprenyl-6-methoxy-1,4-benzoquinone + S-Adenosyl-L-methionine -> H+ + S-Adenosyl-homocysteine + 2-Octaprenyl-3-methyl-6-methoxy-1,4-benzoquinone | cytosol_0 | 2.1.1.201 | unknown gene | -
2 Octaprenyl 3 methyl 6 methoxy 1 4 benzoquinone NADPH2 oxygen oxidoreductase | NADPH + O2 + 2-Octaprenyl-3-methyl-6-methoxy-1,4-benzoquinone + H+ -> H2O + NADP + 2-Octaprenyl-3-methyl-5-hydroxy-6-methoxy-1,4-benzoquinone | cytosol_0 | 1.14.13.- | unknown gene | -

Subsystem: Ubiquinone and other terpenoid-quinone biosynthesis